De Novo Triacylglycerol Biosynthesis TG(21:0/10:0/19:0) (SMP0026412, PW027287)

Organism: Homo sapiens
Category: Metabolic

Summary
A triglyceride (TG, triacylglycerol, TAG, or triacylglyceride) is an ester derived from glycerol and three fatty acids. Triglycerides are the main constituents of body fat in humans and other animals, as well as vegetable fat. They are also present in the blood to enable the bidirectional transference of adipose fat and blood glucose from the liver, and are a major component of human skin oils. (Wikipedia) De novo biosynthesis of triglycerides is also known as the phosphatidic acid pathway, and it is mainly associated with the liver and adipose tissue. All membrane-localized enzymes are coloured dark green in the image. First, dihydroxyacetone phosphate (or glycerone phosphate) from glycolysis is used by the cytosolic enzyme glycerol-3-phosphate dehydrogenase [NAD(+)] to synthesize sn-glycerol 3-phosphate. Second, the mitochondrial outer membrane enzyme glycerol-3-phosphate acyltransferase esterifies an acyl-group to the sn-1 position of sn-glycerol 3-phosphate to form 1-acyl-sn-glycerol 3-phosphate (lysophosphatidic acid or LPA). The next three steps are localized to the endoplasmic reticulum membrane. The enzyme 1-acyl-sn-glycerol-3-phosphate acyltransferase converts LPA into phosphatidic acid (1,2-diacyl-sn-glycerol 3-phosphate) by esterifying an acyl-group to the sn-2 position of the glycerol backbone. Next, magnesium-dependent phosphatidate phosphatase catalyzes the conversion of phosphatidic acid into diacylglycerol. Last, the enzyme diacylglycerol O-acyltransferase synthesizes triacylglycerol from diacylglycerol and a fatty acyl-CoA.

Proteins
Glycerol-3-phosphate acyltransferase 1, mitochondrial (GPAM, Q9HCL2); Glycerol-3-phosphate dehydrogenase [NAD(+)], cytoplasmic (GPD1, P21695); 1-acyl-sn-glycerol-3-phosphate acyltransferase alpha (AGPAT1, Q99943); Diacylglycerol O-acyltransferase 1 (DGAT1, O75907); Phosphatidate phosphatase LPIN1 (LPIN1, Q14693)

Metabolites
Coenzyme A; DG(21:0/10:0/0:0); Decanoyl-CoA; Dihydroxyacetone phosphate; Glycerol 3-phosphate; Heneicosanoyl-CoA; Hydrogen Ion; LPA(21:0/0:0); NAD; NADH; Nonadecanoyl-CoA; PA(21:0/10:0); Phosphate; TG(21:0/10:0/19:0); Water

Steps
1. NADH + Dihydroxyacetone phosphate + Hydrogen Ion => NAD + Glycerol 3-phosphate; enzyme: Glycerol-3-phosphate dehydrogenase [NAD(+)], cytoplasmic (GPD1)
2. Heneicosanoyl-CoA + Glycerol 3-phosphate => Coenzyme A + LPA(21:0/0:0); enzyme: Glycerol-3-phosphate acyltransferase 1, mitochondrial (GPAM)
3. LPA(21:0/0:0) + Decanoyl-CoA => Coenzyme A + PA(21:0/10:0); enzyme: 1-acyl-sn-glycerol-3-phosphate acyltransferase alpha (AGPAT1)
4. Water + PA(21:0/10:0) => DG(21:0/10:0/0:0) + Phosphate; enzyme: Phosphatidate phosphatase LPIN1 (LPIN1)
5. Nonadecanoyl-CoA + DG(21:0/10:0/0:0) => Coenzyme A + TG(21:0/10:0/19:0); enzyme: Diacylglycerol O-acyltransferase 1 (DGAT1)

Linked pathways
Glycolysis via Dihydroxyacetone phosphate

References
PMID 18238778, PMID 21873652, PMID 16214399, PMID 8944226, PMID 24549054, PMID 7772607, PMID 14702039, PMID 17974005